28133.90 (emmamglass/PATHGENN): Phenylalanine metabolism
Organism: Prevotella nigrescens
5 reactions and 4 genes.
The model file names no subsystems; reactions are grouped by the subsystem or pathway that their identifiers have in BiGG, VMH, KEGG or MetaCyc, so a group may be only a fragment of its pathway.
The model names genes by KEGG entries, such as pit:PIN17_A0739. These are probably homologs, not this organism's own genes.

1. Caffeoyl-CoA O-methyltransferase, EC 2.1.1.104
   Caffeoyl-CoA + S-Adenosyl-L-methionine ⇌ Feruloyl-CoA + S-Adenosyl-homocysteine + H+  (cytosol)
   Genes: pit:PIN17_A0739

2. 3-oxo-5,6-dehydrosuberyl-CoA thiolase, EC 2.3.1.16
   (5Z)-7-carboxy-3-oxohept-5-enoyl-CoA + CoA ⇌ 5-Carboxy-2-pentenoyl-CoA + Acetyl-CoA  (cytosol)
   Genes: aalg:AREALGSMS7_02917

3. 2-(1,2-Epoxy-1,2-Dihydrophenyl)Acetyl-Coa Isomerase, EC 5.3.3.18
   2-Oxepin-2(3H)-ylideneacetyl-CoA → 2-(1,2-Epoxy-1,2-dihydrophenyl)acetyl-CoA  (cytosol)
   Genes: aalg:AREALGSMS7_02917

4. 2-phenylacetamide amidohydrolase, EC 3.5.1.4
   2-Phenylacetamide + H2O + H+ ⇌ NH3 + PACT  (cytosol)
   Genes: lagg:B0E33_10030

5. Phenylacetate-Coa Ligase, EC 6.2.1.30
   PACT + ATP + CoA → Phenylacetyl-CoA + PPi + AMP + 2 H+  (cytosol)
   Genes: dwd:DSCW_47150